. (ModelSEED/MicrobiomeNotebooks): Folate biosynthesis
Organism: [Ruminococcus] lactaris ATCC 29176
15 reactions and 14 genes.
The model file names no subsystems; reactions are grouped by the subsystem or pathway that their identifiers have in BiGG, VMH, KEGG or MetaCyc, so a group may be only a fragment of its pathway.

1. GTP 8,9-hydrolase (rxn00302_c0), EC 3.5.4.16
   H2O + GTP -> Formamidopyrimidine nucleoside triphosphate  (cytosol)
   Genes: DOLMEB_03845 or DOLMEB_06435

2. formamidopyrimidine nucleoside triphosphate amidohydrolase (rxn03419_c0), EC 3.5.4.16
   H2O + Formamidopyrimidine nucleoside triphosphate <-> Formate + H+ + 2,5-Diaminopyrimidine nucleoside triphosphate  (cytosol)
   Genes: DOLMEB_03845 or DOLMEB_06435

3. 2,5-Diaminopyrimidine nucleoside triphosphate mutase (rxn03421_c0), EC 3.5.4.16
   2,5-Diaminopyrimidine nucleoside triphosphate <-> 2,5-Diamino-6-(5'-triphosphoryl-3',4'-trihydroxy-2'-oxopentyl)- amino-4-oxopyrimidine  (cytosol)
   Genes: DOLMEB_03845 or DOLMEB_06435 or DOLMEB_01500 or DOLMEB_01505

4. 2-Amino-4-hydroxy-6-(erythro-1,2,3-trihydroxypropyl) dihydropteridine triphosphate hydrolase (rxn03174_c0), EC 3.5.4.16
   2,5-Diamino-6-(5'-triphosphoryl-3',4'-trihydroxy-2'-oxopentyl)- amino-4-oxopyrimidine -> H2O + 7,8-Dihydroneopterin 3'-triphosphate  (cytosol)
   Genes: DOLMEB_03845 or DOLMEB_06435 or DOLMEB_05070

5. 2-Amino-4-hydroxy-6-(erythro-1,2,3-trihydroxypropyl) dihydropteridine triphosphate phosphohydrolase (alkaline optimum) (rxn03167_c0), EC 3.1.3.1
   3 H2O + 7,8-Dihydroneopterin 3'-triphosphate -> 3 Phosphate + 3 H+ + Dihydroneopterin  (cytosol)
   Genes: DOLMEB_03850

6. 2-amino-4-hydroxy-6-(D-erythro-1,2,3-trihydroxypropyl)-7,8-dihydropteridine glycolaldehyde-lyase (rxn02504_c0), EC 4.1.2.25
   Dihydroneopterin <-> Glycolaldehyde + 6-hydroxymethyl dihydropterin  (cytosol)
   Genes: DOLMEB_03860

7. ATP:2-amino-4-hydroxy-6-hydroxymethyl-7,8-dihydropteridine 6'-pyrophosphotransferase (rxn02503_c0), EC 2.7.6.3
   ATP + 6-hydroxymethyl dihydropterin -> AMP + H+ + 2-Amino-4-hydroxy-6-hydroxymethyl-7-8-dihydropteridinediphosphate  (cytosol)
   Genes: DOLMEB_03860

8. 2-amino-4-hydroxy-6-hydroxymethyl-7,8-dihydropteridine-diphosphate:4-aminobenzoate 2-amino-4-hydroxydihydropteridine-6-methenyltransferase (rxn02201_c0), EC 2.5.1.15
   ABEE + 2-Amino-4-hydroxy-6-hydroxymethyl-7-8-dihydropteridinediphosphate -> PPi + H+ + Dihydropteroate  (cytosol)
   Genes: DOLMEB_03855 or DOLMEB_03860

9. 2-amino-4-hydroxy-6-hydroxymethyl-7,8-dihydropteridine:4-aminobenzoate 2-amino-4-hydroxydihydropteridine-6-methenyltransferase (rxn02200_c0), EC 2.5.1.15
   ABEE + 6-hydroxymethyl dihydropterin <-> H2O + Dihydropteroate  (cytosol)
   Genes: DOLMEB_03855 or DOLMEB_03860

10. 7,8-dihydropteroate:L-glutamate ligase (ADP-forming) (rxn01603_c0), EC 6.3.2.12, 6.3.2.17
   ATP + L-Glutamate + Dihydropteroate -> ADP + Phosphate + H+ + Dihydrofolate  (cytosol)
   Genes: (DOLMEB_02275 or DOLMEB_03840) and (DOLMEB_02275 or DOLMEB_03840)

11. 7,8-dihydroneopterin 3'-triphosphate acetaldehyde-lyase (6-carboxy-5,6,7,8-tetrahydropterin and triphosphate-forming) (rxn16806_c0), EC 4.1.2.50
   H2O + 7,8-Dihydroneopterin 3'-triphosphate <-> H+ + Acetaldehyde + Triphosphate + 2-amino-4-oxo-3,4,5,6,7,8-hexahydropteridine-6-carboxylate  (cytosol)
   Genes: DOLMEB_06445

12. 6-carboxy-5,6,7,8-tetrahydropterin ammonia-lyase (rxn39964_c0), EC 4.3.99.3
   H+ + 2-amino-4-oxo-3,4,5,6,7,8-hexahydropteridine-6-carboxylate -> NH3 + 2-amino-4-oxo-4,7-dihydro-3H-pyrrolo[2,3-d]pyrimidine-5-carboxylate  (cytosol)
   Genes: DOLMEB_06440

13. 7-carboxy-7-carbaguanine:ammonia ligase (ADP-forming) (rxn16824_c0), EC 6.3.4.20
   ATP + NH3 + 2-amino-4-oxo-4,7-dihydro-3H-pyrrolo[2,3-d]pyrimidine-5-carboxylate -> H2O + ADP + Phosphate + H+ + 7-Cyano-7-deazaguanine  (cytosol)
   Genes: DOLMEB_06430

14. 7-aminomethyl-7-carbaguanine:NADP+ oxidoreductase (rxn07436_c0), EC 1.7.1.13
   2 NADP + Base Q <-> 2 NADPH + 3 H+ + 7-Cyano-7-deazaguanine  (cytosol)
   Genes: DOLMEB_06425

15. Tetrahydrofolate:L-glutamate gamma-ligase (ADP-forming) (rxn00689_c0), EC 6.3.2.17
   ATP + L-Glutamate + Tetrahydrofolate -> ADP + Phosphate + H+ + THF-L-glutamate  (cytosol)
   Genes: DOLMEB_02275 or DOLMEB_03840

Genes: DOLMEB_03855, DOLMEB_03860, DOLMEB_03845, DOLMEB_06435, DOLMEB_05070, DOLMEB_01500, DOLMEB_01505, DOLMEB_03850, DOLMEB_02275, DOLMEB_03840, DOLMEB_06425, DOLMEB_06430, DOLMEB_06440, DOLMEB_06445